Organism: Bos taurus
Category: Metabolic
Propagated by homology from PW040039

Summary
A triglyceride (TG, triacylglycerol, TAG, or triacylglyceride) is an ester derived from glycerol and three fatty acids. Triglycerides are the main constituents of body fat in humans and other animals, as well as vegetable fat. They are also present in the blood to enable the bidirectional transference of adipose fat and blood glucose from the liver, and are a major component of human skin oils (Wikipedia). De novo biosynthesis of triglycerides is also known as the phosphatidic acid pathway, and it is mainly associated with the liver and adipose tissue. All membrane-localized enzymes are coloured dark green in the image. First, dihydroxyacetone phosphate (or glycerone phosphate) from glycolysis is used by the cytosolic enzyme glycerol-3-phosphate dehydrogenase [NAD(+)] to synthesize sn-glycerol 3-phosphate. Second, the mitochondrial outer membrane enzyme glycerol-3-phosphate acyltransferase esterifies an acyl-group to the sn-1 position of sn-glycerol 3-phosphate to form 1-acyl-sn-glycerol 3-phosphate (lysophosphatidic acid or LPA). The next three steps are localized to the endoplasmic reticulum membrane. The enzyme 1-acyl-sn-glycerol-3-phosphate acyltransferase converts LPA into phosphatidic acid (1,2-diacyl-sn-glycerol 3-phosphate) by esterifying an acyl-group to the sn-2 position of the glycerol backbone. Next, magnesium-dependent phosphatidate phosphatase catalyzes the conversion of phosphatidic acid into diacylglycerol. Last, the enzyme diacylglycerol O-acyltransferase synthesizes triacylglycerol from diacylglycerol and a fatty acyl-CoA.

Reactions
1. NADH + Dihydroxyacetone phosphate + Hydrogen Ion => NAD + Glycerol 3-phosphate; catalyst: Glycerol-3-phosphate dehydrogenase [NAD(+)], cytoplasmic (GPD1)
2. Anteisopentacosanoyl-CoA + Glycerol 3-phosphate => Coenzyme A + LPA(a-25:0/0:0); catalyst: Dihydroxyacetone phosphate acyltransferase (GNPAT)
3. Transport: LPA(a-25:0/0:0) [Mitochondrial Outer Membrane] => LPA(a-25:0/0:0) [Endoplasmic Reticulum Membrane]
4. LPA(a-25:0/0:0) + Anteisotridecanoyl-CoA => Coenzyme A + PA(a-25:0/a-13:0); catalyst: 1-acyl-sn-glycerol-3-phosphate acyltransferase alpha (AGPAT1)
5. PA(a-25:0/a-13:0) + Water => DG(a-25:0/a-13:0/0:0) + Phosphate; catalyst: Lipin 1 (LPIN1)
6. Isooctadecanoyl-CoA + DG(a-25:0/a-13:0/0:0) => Coenzyme A + TG(a-25:0/a-13:0/i-18:0); catalyst: Diacylglycerol O-acyltransferase 1 (DGAT1)

Linked pathways
Glycolysis via Dihydroxyacetone phosphate

Proteins
Glycerol-3-phosphate dehydrogenase [NAD(+)], cytoplasmic (GPD1, Q5EA88); Dihydroxyacetone phosphate acyltransferase (GNPAT, A4IF87); Lipin 1 (LPIN1, E1BPE8); Diacylglycerol O-acyltransferase 1 (DGAT1, Q8MK44); 1-acyl-sn-glycerol-3-phosphate acyltransferase alpha (AGPAT1, Q95JH2)

Metabolites
Anteisopentacosanoyl-CoA; Anteisotridecanoyl-CoA; Coenzyme A; DG(a-25:0/a-13:0/0:0); Dihydroxyacetone phosphate; Glycerol 3-phosphate; Hydrogen Ion; Isooctadecanoyl-CoA; LPA(a-25:0/0:0); NAD; NADH; PA(a-25:0/a-13:0); Phosphate; TG(a-25:0/a-13:0/i-18:0); Water

References
PMID 8944226

Pathway: De Novo Triacylglycerol Biosynthesis TG(a-25:0/a-13:0/i-18:0) (SMP0110809, PW111852)